The Consensus Genome-Scale Metabolic Model of Yeast (hongzhonglu/digital_cell_course), a genome-scale metabolic model of Saccharomyces cerevisiae S288C: subsystems with one or two reactions

Biotin metabolism
1. 8-amino-7-oxononanoate synthase
   H+ + L-alanine + pimeloyl-CoA → 8-amino-7-oxononanoate + CO2 + CoA  (cytoplasm)
   Evidence: PMID 16269718
   Note: model.S(601,77) curated (PR #222)

Glycosylphosphatidylinositol (gpi)-anchor biosynthesis
1. GPI-anchor assembly, step 9, EC 2.-.-.-
   6-O-{alpha-D-mannosyl-(1->2)-alpha-D-mannosyl-(1->6)-2-O-[(2-aminoethyl)phosphoryl]-alpha-D-mannosyl-(1->4)-alpha-D-glucosaminyl}-O-acyl-1-phosphatidyl-1D-myo-inositol + phosphatidylethanolamine backbone ⇌ 6-[6-(2-aminoethylphosphoryl)-alpha-mannosyl-(1->6)-2-(2-aminoethylphosphoryl)-alpha-mannosyl-(1->6)-alpha-2-(2-aminoethylphosphoryl)mannosyl-(1->4)-alpha-glucosaminyl]-O-acyl-1-phosphatidyl-1D-myo-inositol + diglyceride backbone  (endoplasmic reticulum)
   Genes: GPI11 or GPI13
   Evidence: PMID 10793139

C5-branched dibasic acid metabolism
1. spontaneous cis-aconitate(3-) to trans-aconitate
   cis-aconitate ⇌ trans-aconitate  (mitochondrion)
   Evidence: PMID 11329290
2. spontaneous cis-aconitate(3-) to trans-aconitate
   cis-aconitate ⇌ trans-aconitate  (cytoplasm)
   Evidence: PMID 11329290

Propanoate metabolism
1. methylglyoxal synthase
   dihydroxyacetone phosphate → methylglyoxal + phosphate  (cytoplasm)

Transport [m, v]
1. Zinc transporter YKE4
   Zn(2+) [mitochondrion] ⇌ Zn(2+) [vacuole]
   Genes: ZRC1 or COT1
   Note: added after new annotation (PR #142)

Superoxide metabolism
1. superoxide:superoxide oxidoreductase, EC 1.15.1.1
   2 H+ + 2 superoxide → hydrogen peroxide + oxygen  (cytoplasm)
   Genes: SOD1
   Note: added after new annotation (PR #142) | rxnDirection curated (PR #227)

Taurine and hypotaurine metabolism
1. alkaline phosphatase, EC 3.1.3.-
   H2O + cysteamine S-phosphate → phosphate + cysteamine  (cytoplasm)
   Note: added after the Biolog update (PR #149); rhea:37251;cysteamine S-phosphate_P Source
2. Cysteamine:oxygen oxidoreductase, EC 1.13.11.19
   oxygen + cysteamine → H+ + hypotaurine  (cytoplasm)
   Note: added after the Biolog update (PR #149); rhea:14409;cysteamine S-phosphate_P Source